Chlamydia trachomatis D/UW-3/CX SEED model (ModelSEED/ProjectNotebooks): TCA Cycle
Organism: Chlamydia trachomatis
8 reactions and 12 genes.

reaction | equation | compartment | EC | gene rule | PMID
rxn00799: (S)-Malate hydro-lyase | L-Malate ⇌ H2O + Fumarate | cytosol | 4.2.1.2 | peg.875 | -
rxn00288: Succinate:(acceptor) oxidoreductase | FAD + Succinate ⇌ Fumarate + FADH2 | cytosol | 1.3.99.1 | peg.604 and peg.605 and peg.606 and peg.607 | -
rxn00248: (S)-malate:NAD+ oxidoreductase | NAD + L-Malate ⇌ NADH + Oxaloacetate + H+ | cytosol | 1.1.1.37 | peg.383 | -
rxn00285: Succinate:CoA ligase (ADP-forming) | ATP + CoA + Succinate ⇌ ADP + Phosphate + Succinyl-CoA | cytosol | 6.2.1.5 | peg.840 and peg.841 | -
rxn01872: succinyl-CoA:enzyme N6-(dihydrolipoyl)lysine S-succinyltransferase | Succinyl-CoA + Dihydrolipoamide ⇌ CoA + S-Succinyldihydrolipoamide | cytosol | 2.3.1.61 | (peg.408) or (peg.56) | -
rxn02376: 3-Carboxy-1-hydroxypropyl-ThPP:lipoamde | Lipoamide + 3-Carboxy-1-hydroxypropyl-ThPP ⇌ TPP + S-Succinyldihydrolipoamide | cytosol | 1.2.4.2 | peg.55 | -
rxn00441: 2-Oxoglutarate:Thiamin diphosphate 2-oxidoreductase(decarboxylating | 2-Oxoglutarate + TPP + H+ → CO2 + 3-Carboxy-1-hydroxypropyl-ThPP | cytosol | 1.2.4.2 | peg.55 | -
rxn01241: Dihydrolipoamide:NAD+ oxidoreductase | NAD + Dihydrolipoamide ⇌ NADH + H+ + Lipoamide | cytosol | 1.8.1.4 | peg.570 | -

Genes: peg.875, peg.383, peg.840, peg.841, peg.570, peg.604, peg.605, peg.606, peg.607, peg.408, peg.56, peg.55